One subsystem of Lactobacillus paracasei subsp. paracasei Lpp228 (Tjmoutinho/Lactobacillus), a genome-scale metabolic model of Lacticaseibacillus paracasei subsp. paracasei Lpp228: 23 reactions and 35 genes.
The model file names no subsystems; reactions are grouped by the subsystem or pathway that their identifiers have in BiGG, VMH, KEGG or MetaCyc, so a group may be only a fragment of its pathway.

1. ATP:oxaloacetate carboxy-lyase (transphosphorylating;phosphoenolpyruvate-forming), EC 4.1.1.49
   ATP + Oxaloacetate -> ADP + CO2 + Phosphoenolpyruvate  (cytosol)
   Genes: 1256205_._3_._peg_._1003 or 1256205_._3_._peg_._1004

2. ITP:oxaloacetate carboxy-lyase (adding ITP; phosphoenolpyruvate-forming), EC 4.1.1.32
   Oxaloacetate + ITP <-> CO2 + Phosphoenolpyruvate + IDP  (cytosol)
   Genes: 1256205_._3_._peg_._1604

3. ATP:pyruvate 2-O-phosphotransferase, EC 2.7.1.40
   ATP + Pyruvate <-> ADP + Phosphoenolpyruvate + H+  (cytosol)
   Genes: 1256205_._3_._peg_._2684

4. 2-phospho-D-glycerate hydro-lyase (phosphoenolpyruvate-forming), EC 4.2.1.11
   2-Phospho-D-glycerate <-> H2O + Phosphoenolpyruvate  (cytosol)
   Genes: 1256205_._3_._peg_._2967 or 1256205_._3_._peg_._554

5. Salicin 6-phosphate glucohydrolase, EC 3.2.1.86
   H2O + Salicin-6P -> beta-D-Glucose 6-phosphate + Saligenin  (cytosol)
   Genes: (1256205_._3_._peg_._2371 or 1256205_._3_._peg_._2893 or 1256205_._3_._peg_._43 or 1256205_._3_._peg_._964) or (1256205_._3_._peg_._2371 or 1256205_._3_._peg_._2893 or 1256205_._3_._peg_._43 or 1256205_._3_._peg_._964)

6. beta-D-Glucose 6-phosphate ketol-isomerase, EC 5.3.1.9
   beta-D-Glucose 6-phosphate <-> D-fructose-6-phosphate  (cytosol)
   Genes: 1256205_._3_._peg_._2471

7. ATP:beta-D-glucose 6-phosphotransferase, EC 2.7.1.1, 2.7.1.2
   ATP + beta-D-Glucose <-> ADP + H+ + beta-D-Glucose 6-phosphate  (cytosol)
   Genes: 1256205_._3_._peg_._1978

8. alpha-D-Glucose 6-phosphate ketol-isomerase, EC 5.1.3.15, 5.3.1.9
   D-glucose-6-phosphate <-> beta-D-Glucose 6-phosphate  (cytosol)
   Genes: 1256205_._3_._peg_._2471

9. D-Glyceraldehyde-3-phosphate:NAD+ oxidoreductase(phosphorylating), EC 1.2.1.12, 1.2.1.59
   NAD + Phosphate + Glyceraldehyde3-phosphate <-> NADH + H+ + 1,3-Bisphospho-D-glycerate  (cytosol)
   Genes: 1256205_._3_._peg_._1410 or 1256205_._3_._peg_._1823

10. ATP:3-phospho-D-glycerate 1-phosphotransferase, EC 2.7.2.3
   ATP + 3-Phosphoglycerate <-> ADP + 1,3-Bisphospho-D-glycerate  (cytosol)
   Genes: 1256205_._3_._peg_._1822

11. 3-phospho-D-glycerate 1,2-phosphomutase, EC 5.4.2.1, 5.4.2.4
   H+ + 1,3-Bisphospho-D-glycerate <-> DPG  (cytosol)
   Genes: 1256205_._3_._peg_._1653

12. GTP:oxaloacetate carboxy-lyase (adding GTP;phosphoenolpyruvate-forming), EC 4.1.1.32
   Oxaloacetate + GTP -> CO2 + GDP + Phosphoenolpyruvate  (cytosol)
   Genes: 1256205_._3_._peg_._1604

13. (S)-Lactate:NAD+ oxidoreductase, EC 1.1.1.27
   NAD + L-Lactate <-> NADH + Pyruvate + H+  (cytosol)
   Genes: (1256205_._3_._peg_._1026 or 1256205_._3_._peg_._1782 or 1256205_._3_._peg_._2457 or 1256205_._3_._peg_._796) or (1256205_._3_._peg_._1026 or 1256205_._3_._peg_._1782 or 1256205_._3_._peg_._2457 or 1256205_._3_._peg_._796)

14. pyruvate:thiamin diphosphate acetaldehydetransferase (decarboxylating), EC 1.2.4.1, 2.2.1.6, 4.1.1.1
   Pyruvate + TPP + H+ -> CO2 + 2-Hydroxyethyl-ThPP  (cytosol)
   Genes: 1256205_._3_._peg_._1813 or (1256205_._3_._peg_._2213 and 1256205_._3_._peg_._2214)

15. 2-(alpha-Hydroxyethyl)thiamine diphosphate:lipoamide, EC 1.2.4.1
   Lipoamide + 2-Hydroxyethyl-ThPP <-> TPP + S-Acetyldihydrolipoamide  (cytosol)
   Genes: 1256205_._3_._peg_._2213 and 1256205_._3_._peg_._2214

16. acetyl-CoA:enzyme N6-(dihydrolipoyl)lysine S-acetyltransferase, EC 2.3.1.12
   Acetyl-CoA + Dihydrolipoamide <-> CoA + S-Acetyldihydrolipoamide  (cytosol)
   Genes: 1256205_._3_._peg_._2455

17. D-glyceraldehyde-3-phosphate aldose-ketose-isomerase, EC 5.3.1.1
   Glyceraldehyde3-phosphate <-> Glycerone-phosphate  (cytosol)
   Genes: 1256205_._3_._peg_._1821

18. D-Glucose-1-phosphate:D-glucose-1-phosphate 6-phosphotransferase, EC 2.7.1.41
   2 H+ + 2 Glucose-1-phosphate <-> D-Glucose + alpha-D-glucose-1,6-biphosphate  (cytosol)
   Genes: 1256205_._3_._peg_._887 or 1256205_._3_._peg_._888

19. D-glucose 1-epimerase, EC 5.1.3.3
   D-Glucose <-> beta-D-Glucose  (cytosol)
   Genes: 1256205_._3_._peg_._1727 or 1256205_._3_._peg_._977

20. Arbutin 6-phosphate glucohydrolase, EC 3.2.1.86
   H2O + Arbutin-6P -> Quinol + beta-D-Glucose 6-phosphate  (cytosol)
   Genes: (1256205_._3_._peg_._2371 or 1256205_._3_._peg_._2893 or 1256205_._3_._peg_._43 or 1256205_._3_._peg_._964) or (1256205_._3_._peg_._2371 or 1256205_._3_._peg_._2893 or 1256205_._3_._peg_._43 or 1256205_._3_._peg_._964)

21. 2-Phospho-D-glycerate 2,3-phosphomutase, EC 5.4.2.1, 5.4.2.11, 5.4.2.12
   2-Phospho-D-glycerate <-> 3-Phosphoglycerate  (cytosol)
   Genes: 1256205_._3_._peg_._2732 or 1256205_._3_._peg_._2899

22. Ethanol:NAD+ oxidoreductase, EC 1.1.1.1, 1.1.1.71
   NAD + Ethanol <-> NADH + H+ + Acetaldehyde  (cytosol)
   Genes: (1256205_._3_._peg_._1203 or 1256205_._3_._peg_._1245 or 1256205_._3_._peg_._2077) or (1256205_._3_._peg_._1203 or 1256205_._3_._peg_._1245 or 1256205_._3_._peg_._2077)

23. alpha-D-Glucose 1-phosphate 1,6-phosphomutase, EC 5.4.2.2, 5.4.2.5
   Glucose-1-phosphate <-> D-glucose-6-phosphate  (cytosol)
   Genes: 1256205_._3_._peg_._1061

Subsystem: Glycolysis / Gluconeogenesis